Aminosugar metabolism in Sarcina nov ERR2221381
Subsystem of AGORA2 Sarcina nov ERR2221381, a genome-scale metabolic model of Sarcina nov ERR2221381, version 2.01. It holds 14 reactions and 24 genes.

reaction | equation | compartment | EC | gene rule | PMID
N-Acetylneuraminate lyase | N-acetylneuraminate → N-acetyl-D-mannosamine + Pyruvate | cytosol | 4.1.3.3 | ERR2221381.contigs.RAST.CDS.2013 or ERR2221381.contigs.RAST.CDS.1516 | -
N-Acetyl-D-Mannosamine Kinase | N-acetyl-D-mannosamine + ATP → N-acetyl-D-mannosamine 6-phosphate(2-) + ADP + proton | cytosol | 2.7.1.60 | ERR2221381.contigs.RAST.CDS.2446 | -
N-acetylmannosamine 6-phosphate epimerase | N-acetyl-D-mannosamine 6-phosphate(2-) ⇌ N-acetyl-D-glucosamine 6-phosphate(2-) | cytosol | 5.1.3.9 | ERR2221381.contigs.RAST.CDS.2090 or ERR2221381.contigs.RAST.CDS.1520 or ERR2221381.contigs.RAST.CDS.2021 | -
N-Acetylglucosamine-6-Phosphate Deacetylase | N-acetyl-D-glucosamine 6-phosphate(2-) + Water → Acetate + D-Glucosamine 6-phosphate | cytosol | 3.5.1.25 | ERR2221381.contigs.RAST.CDS.2546 or ERR2221381.contigs.RAST.CDS.1102 | -
Glucosamine-6-Phosphate Deaminase | D-Glucosamine 6-phosphate + Water → D-Fructose 6-phosphate + Ammonium | cytosol | 3.5.99.6 | ERR2221381.contigs.RAST.CDS.2064 | -
Glutamine-Fructose-6-Phosphate Transaminase | D-Fructose 6-phosphate + L-glutamine → D-Glucosamine 6-phosphate + L-glutamate | cytosol | 2.6.1.16 | ERR2221381.contigs.RAST.CDS.2742 | -
UDP-N-acetyl-D-glucosamine 2-epimerase (Hydrolysis) | Water + UDP-N-acetyl-alpha-D-glucosamine(2-) ⇌ N-acetyl-D-mannosamine + proton + UDP | cytosol | 3.2.1.183, 5.1.3.14, 5.1.3.7 | ERR2221381.contigs.RAST.CDS.2039 or ERR2221381.contigs.RAST.CDS.1953 or ERR2221381.contigs.RAST.CDS.1122 | -
Hexosaminidase | N,N-diacetylchitobiose + Water ⇌ 2 N-acetyl-D-glucosamine | cytosol | 3.2.1.52 | ERR2221381.contigs.RAST.CDS.2404 or ERR2221381.contigs.RAST.CDS.2362 or ERR2221381.contigs.RAST.CDS.443 or ERR2221381.contigs.RAST.CDS.3597 | -
CDPglucose 4,6-hydro-lyase | CDPglucose → CDP-4-dehydro-6-deoxy-D-glucose + Water | cytosol | 4.2.1.45 | ERR2221381.contigs.RAST.CDS.2253 | -
UDP-N-Acetylglucosamine Diphosphorylase | N-Acetyl-D-glucosamine 1-phosphate + proton + UTP → Diphosphate + UDP-N-acetyl-alpha-D-glucosamine(2-) | cytosol | 2.7.7.23 | ERR2221381.contigs.RAST.CDS.1152 and ERR2221381.contigs.RAST.CDS.1152 | -
UDP-N-acetylglucosamine 2-epimerase | UDP-N-acetyl-alpha-D-glucosamine(2-) ⇌ UDP-N-acetyl-D-mannosamine | cytosol | 5.1.3.14 | ERR2221381.contigs.RAST.CDS.2039 or ERR2221381.contigs.RAST.CDS.1953 or ERR2221381.contigs.RAST.CDS.1122 | -
beta-1,4-N-acetylmannosaminyltransferase | UDP-N-acetyl-D-mannosamine + Undecaprenyl diphospho N-acetyl-glucosamine ⇌ N-Acetyl-beta-D-mannosaminyl-1,4-N-acetyl-D- glucosaminyldiphosphoundecaprenol + proton + UDP | cytosol | 2.4.1.187 | ERR2221381.contigs.RAST.CDS.82 | -
UDP-N-Acetylglucosamine 4-Epimerase | UDP-N-acetyl-alpha-D-glucosamine(2-) ⇌ UDP-N-acetyl-D-galactosamine(2-) | cytosol | 5.1.3.7 | ERR2221381.contigs.RAST.CDS.1877 or ERR2221381.contigs.RAST.CDS.1954 | -
UDP-N-acetylglucosamine 1-carboxyvinyltransferase (EC 2.5.1.7) | Phosphoenolpyruvate + UDP-N-acetyl-alpha-D-glucosamine(2-) ⇌ hydrogenphosphate + UDP-N-acetyl-3-O-(1-carboxyvinyl)-D-glucosamine | cytosol | 2.5.1.7 | ERR2221381.contigs.RAST.CDS.2137 or ERR2221381.contigs.RAST.CDS.1110 | -

Genes: ERR2221381.contigs.RAST.CDS.2013, ERR2221381.contigs.RAST.CDS.1516, ERR2221381.contigs.RAST.CDS.2546, ERR2221381.contigs.RAST.CDS.1102, ERR2221381.contigs.RAST.CDS.2404, ERR2221381.contigs.RAST.CDS.2362, ERR2221381.contigs.RAST.CDS.443, ERR2221381.contigs.RAST.CDS.3597, ERR2221381.contigs.RAST.CDS.2090, ERR2221381.contigs.RAST.CDS.1520, ERR2221381.contigs.RAST.CDS.2021, ERR2221381.contigs.RAST.CDS.2446, ERR2221381.contigs.RAST.CDS.2253, ERR2221381.contigs.RAST.CDS.2064, ERR2221381.contigs.RAST.CDS.2742, ERR2221381.contigs.RAST.CDS.82, ERR2221381.contigs.RAST.CDS.2039, ERR2221381.contigs.RAST.CDS.1953, ERR2221381.contigs.RAST.CDS.1122, ERR2221381.contigs.RAST.CDS.1877, ERR2221381.contigs.RAST.CDS.1954, ERR2221381.contigs.RAST.CDS.2137, ERR2221381.contigs.RAST.CDS.1110, ERR2221381.contigs.RAST.CDS.1152